1496.3067.PATRIC.KEGGprot.bhi (csbl/cdifficile_diet_interactions): Sulfur metabolism
Organism: an organism or community that the file does not name
4 reactions and 5 genes.
The model file names no subsystems; reactions are grouped by the subsystem or pathway that their identifiers have in BiGG, VMH, KEGG or MetaCyc, so a group may be only a fragment of its pathway.
Identifiers like pam:PANA_1376 are KEGG genes, often of other species, which seem to stand in for this genome's matching genes.

- Alkanesulfonate + O2 + FMNH2 <-> RCHO + H2O + FMN + Sulfite in the cytosol. alkanesulfonate, reduced-FMN:oxygen oxidoreductase (EC 1.14.14.5), encoded by pam:PANA_1376.
- HCN + H2S2O3 <-> Thiocyanate + H+ + Sulfite in the cytosol. thiosulfate:cyanide sulfurtranserase (EC 2.8.1.1), encoded by cdf:CD630_15350.
- Methyl sulfide + H2O + mql7 <-> DMSO + Menaquinol in the cytosol. dimethyl sulfide:menaquinone oxidoreductase (EC 1.8.5.3), encoded by vfi:VF_A0081.
- H2O + 3-phosphoadenylylsulfate -> Phosphate + APS in the cytosol. 3'-Phospho-5'-Adenylyl Sulfate 3'-Phosphohydrolase (EC 3.1.3.7), encoded by cdc:CD196_1175 or oho:Oweho_1258.

Genes: pam:PANA_1376, vfi:VF_A0081, cdc:CD196_1175, oho:Oweho_1258, cdf:CD630_15350